Alanine and Aspartate Metabolism in Escherichia coli str. K-12 substr. MG1655
Subsystem of E. coli iAF1260 (cslavenc/allofbiologyateth), a genome-scale metabolic model of Escherichia coli str. K-12 substr. MG1655. It holds 10 reactions and 11 genes.

reaction | equation | compartment | EC | gene rule | PMID
ALAR: alanine racemase | L-Alanine <-> D-Alanine | cytosol | 5.1.1.1 | (alr [b4053]) or (dadX [b1190]) | -
DAAD: D-Amino acid dehydrogenase | D-Alanine + FAD + H2O -> FADH2 + Ammonium + Pyruvate | cytosol | 1.4.99.1 | dadA [b1189] | -
ALATA_L: L-alanine transaminase | 2-Oxoglutarate + L-Alanine <-> L-Glutamate + Pyruvate | cytosol | 2.6.1.2 | - | -
ASPTA: aspartate transaminase | 2-Oxoglutarate + L-Aspartate <-> L-Glutamate + Oxaloacetate | cytosol | 2.6.1.1 | aspC [b0928] | -
ASNNpp: L-asparaginase | L-Asparagine + H2O -> L-Aspartate + Ammonium | periplasm | 3.5.1.1 | ansB [b2957] | -
VPAMT: Valine-pyruvate aminotransferase | 3-Methyl-2-oxobutanoate + L-Alanine -> Pyruvate + L-Valine | cytosol | 2.6.1.66 | avtA [b3572] | -
ASNN: L-asparaginase | L-Asparagine + H2O -> L-Aspartate + Ammonium | cytosol | 3.5.1.1 | (ansA [b1767]) or (iaaA [b0828]) | -
ASNS1: asparagine synthase (glutamine-hydrolysing) | L-Aspartate + ATP + L-Glutamine + H2O -> AMP + L-Asparagine + L-Glutamate + H+ + Diphosphate | cytosol | 6.3.5.4 | asnB [b0674] | -
ASNS2: asparagine synthetase | L-Aspartate + ATP + Ammonium -> AMP + L-Asparagine + H+ + Diphosphate | cytosol | 6.3.1.1 | asnA [b3744] | -
ASPT: L-aspartase | L-Aspartate -> Fumarate + Ammonium | cytosol | 4.3.1.1 | aspA [b4139] | -

Genes: alr, dadX, ansA, iaaA, ansB, asnB, asnA, aspA, aspC, dadA, avtA